One subsystem of Cecum.out.p_ctg.gfa.seq.fa.len.circular.fa.045 (ParkinsonLab/ChickenGIT_modeling), a genome-scale metabolic model of an organism or community that the file does not name: 3 reactions and 1 gene.

1. 3-oxoadipate:NAD+ oxidoreductase, EC 1.3.1.32
   H+ + NADH + Maleylacetate → NAD + 3-Oxoadipate  (cytosol)
   Genes: Cecum_out_p_ctg_gfa_seq_fa_len_circular__1159624_1158203

2. 3-oxoadipate:NADP+ oxidoreductase, EC 1.3.1.32
   H+ + NADPH + Maleylacetate → NADP + 3-Oxoadipate  (cytosol)
   Genes: Cecum_out_p_ctg_gfa_seq_fa_len_circular__1159624_1158203

3. maleylacetate reductase, EC 1.3.1.32
   H+ + NADH + 5-Methylmaleylacetate → NAD + 2-Methyl-3-oxoadipate  (cytosol)
   Genes: Cecum_out_p_ctg_gfa_seq_fa_len_circular__1159624_1158203

Subsystem: gamma-resorcylate degradation I